Lactococcus lactis subsp. lactis Il1403 SEED model (ModelSEED/ProjectNotebooks), a genome-scale metabolic model of Lactococcus lactis subsp. lactis Il1403: subsystems with one or two reactions

- H2O + Inositol 4-phosphate → Phosphate + H+ + L-Inositol in the cytosol. myo-Inositol 4-phosphate phosphahydrolase (EC 3.1.3.25), encoded by peg.563.
- H2O + Inositol 3-phosphate → Phosphate + H+ + L-Inositol in the cytosol. 1D-myo-Inositol 3-phosphate phosphahydrolase (EC 3.1.3.25), encoded by peg.563.
Subsystem: Inositol catabolism

- ATP + D-Lyxulose ⇌ ADP + D-Xylulose5-phosphate in the cytosol. ATP:D-xylulose 5-phosphotransferase (EC 2.7.1.17), encoded by peg.1549.
Subsystem: Ribitol, Xylitol, Arabitol, Mannitol and Sorbitol utilization

- H+ + 4-Carboxymuconolactone → CO2 + 3-oxoadipate-enol-lactone in the cytosol. 4-Carboxymuconolactone carboxy-lyase (EC 4.1.1.44), encoded by peg.1577.
Subsystem: Protocatechuate branch of beta-ketoadipate pathway

- H2O + UDP-N-acetylglucosamine ⇌ UDP + N-Acetyl-D-mannosamine in the cytosol. UDP-N-acetyl-D-glucosamine 2-epimerase (EC 5.1.3.14), encoded by peg.1301.
- ATP + N-Acetyl-D-mannosamine ⇌ ADP + N-Acetylmannosamine 6-phosphate in the cytosol. ATP:N-acyl-D-mannosamine 6-phosphotransferase (EC 2.7.1.60), encoded by peg.1529.
Subsystem: CMP-N-acetylneuraminate Biosynthesis

- H2O + Bactoprenyl diphosphate → Phosphate + H+ + Undecaprenylphosphate in the cytosol. Undecaprenyl-diphosphate phosphohydrolase (EC 3.6.1.27), encoded by peg.2247.
- CTP + Glycerol-3-phosphate ⇌ PPi + CDPglycerol in the cytosol. CTP:sn-glycerol-3-phosphate cytidylyltransferase (EC 2.7.7.39), encoded by (peg.226) or (peg.946).
Subsystem: Teichoic and lipoteichoic acids biosynthesis

- H2O + Chitobiose ⇌ 2 N-Acetyl-D-glucosamine in the cytosol. Hexosaminidase (EC 3.2.1.52), encoded by peg.1535.
- H2O + N-Acetyl-D-glucosamine 6-phosphate ⇌ Acetate + D-Glucosamine phosphate in the cytosol. N-Acetyl-D-glucosamine-6-phosphate amidohydrolase (EC 3.5.1.25), encoded by peg.1370.
Subsystem: Chitin and N-acetylglucosamine utilization

- L-Serine → NH3 + Pyruvate in the cytosol. L-serine ammonia-lyase (EC 4.3.1.17), encoded by peg.850 and peg.851.
Subsystem: Pyruvate Alanine Serine Interconversions

- 2-Oxoglutarate + L-Valine ⇌ L-Glutamate + 3-Methyl-2-oxobutanoate in the cytosol. L-Valine:2-oxoglutarate aminotransferase (EC 2.6.1.6), encoded by peg.1323.
- L-Alanine ⇌ D-Alanine in the cytosol. L-Alanine racemase (EC 5.1.1.1), encoded by peg.864.
Subsystem: Alanine biosynthesis

- 2-Oxoglutarate + L-Isoleucine ⇌ L-Glutamate + 3MOP in the cytosol. L-Isoleucine:2-oxoglutarate aminotransferase (EC 2.6.1.42), encoded by peg.1323.
- Acetyl-CoA + Propionyl-CoA ⇌ CoA + 2-Methylacetoacetyl-CoA in the cytosol. Propanoyl-CoA:acetyl-CoA C-acyltransferase (EC 2.3.1.16), encoded by (peg.1613) or (peg.1829).
Subsystem: Isoleucine degradation

- Phosphoenolpyruvate + Glycerone ⇌ Pyruvate + Glycerone-phosphate in the cytosol. Phosphoenolpyruvate:glycerone phosphotransferase (EC 2.7.1.121), encoded by peg.256 and peg.257 and peg.258.
Subsystem: Dihydroxyacetone kinases

- ATP + meso-2,6-Diaminopimelate + UDP-N-acetylmuramoyl-L-alanyl-D-glutamate → ADP + Phosphate + H+ + UDP-N-acetylmuramoyl-L-alanyl-D-gamma-glutamyl-meso-2-6-diaminopimelate in the cytosol. UDP-N-acetylmuramoyl-L-alanyl-D-glutamate:meso-2,6- (EC 6.3.2.13), encoded by peg.1852.
Subsystem: Methicillin resistance in Staphylococci

- ATP + D-Ribose ⇌ ADP + ribose-5-phosphate in the cytosol. ATP:D-ribose 5-phosphotransferase (EC 2.7.1.15), encoded by peg.1681.
- ribose-5-phosphate ⇌ D-Ribulose5-phosphate in the cytosol. D-Ribose-5-phosphate ketol-isomerase (EC 5.3.1.6), encoded by peg.2288.
Subsystem: D-ribose utilization

- Xylose ⇌ D-Lyxulose in the cytosol. D-Xylose ketol-isomerase (EC 5.3.1.5), encoded by peg.1550.
Subsystem: Xylose utilization

- Isopentenyldiphosphate + DMAPP → PPi + Geranyldiphosphate in the cytosol. Dimethylallyl-diphosphate:isopentenyl-diphosphate (EC 2.5.1.1), encoded by peg.878.
- Isopentenyldiphosphate + Geranyldiphosphate → PPi + Farnesyldiphosphate in the cytosol. Geranyl-diphosphate:isopentenyl-diphosphate geranyltrans-transferase (EC 2.5.1.1), encoded by peg.878.
Subsystem: Carotenoids

- NAD + D-mannitol-1-phosphate ⇌ NADH + H+ + D-fructose-6-phosphate in the cytosol. D-Mannitol-1-phosphate:NAD+ 5-oxidoreductase (EC 1.1.1.17), encoded by peg.25.
Subsystem: Mannitol Utilization

- Chorismate ⇌ Isochorismate in the cytosol. Chorismate hydroxymutase (EC 5.4.4.2), encoded by peg.751.
- H2O + Isochorismate → Pyruvate + 2,3-Dihydro-2,3-dihydroxybenzoate_C7H7O4 in the cytosol. Isochorismate pyruvate-hydrolase (EC 3.3.2.1), encoded by peg.2109.
Subsystem: Siderophore enterobactin biosynthesis and ferric enterbactin transport

- H2O + NAD + D-Erythrose4-phosphate ⇌ NADH + 2 H+ + 4-Phosphoerythronate in the cytosol. D-erythrose 4-phosphate:NAD+ oxidoreductase (EC 1.2.1.72), encoded by (peg.2301) or (peg.574).
- 2-Oxoglutarate + 4-(Phosphonooxy)-threonine ⇌ L-Glutamate + 2-Oxo-3-hydroxy-4-phosphobutanoate in the cytosol. O-Phospho-4-hydroxy-L-threonine:2-oxoglutarate aminotransferase (EC 2.6.1.52), encoded by peg.618.
Subsystem: Pyridoxin (Vitamin B6) Biosynthesis

- NADP + L-Lactaldehyde ⇌ NADPH + H+ + 2-Oxopropanal in the cytosol. (S)-Lactaldehyde:NADP+ oxidoreductase (EC 1.2.1.49), encoded by peg.1561.
- H2O + (R)-S-Lactoylglutathione → GSH + H+ + D-Lactate in the cytosol. S-(2-Hydroxyacyl)glutathione hydrolase (EC 3.1.2.6), encoded by peg.557.
Subsystem: Methylglyoxal Metabolism

- Phosphate + H+ + TRHL ⇌ D-Glucose + beta-D-Glucose 1-phosphate in the cytosol. alpha,alpha-Trehalose:orthophosphate beta-D-glucosyltransferase (EC 2.4.1.64), encoded by peg.1719.
Subsystem: Trehalose Biosynthesis

- ATP + D-Tagatose 6-phosphate ⇌ ADP + D-Tagatose 1,6-biphosphate in the cytosol. ATP:D-tagatose-6-phosphate 1-phosphotransferase (EC 2.7.1.11), encoded by (peg.1368) or (peg.981).
Subsystem: D-Tagatose and Galactitol Utilization

- H2O + dUTP → PPi + dUMP in the cytosol. dUTP nucleotidohydrolase (EC 3.6.1.19), encoded by (peg.1055) or (peg.1447) or (peg.184) or (peg.467).
Subsystem: Nudix proteins (nucleoside triphosphate hydrolases)

- ATP + D-fructose-1-phosphate ⇌ ADP + D-fructose-1,6-bisphosphate in the cytosol. ATP:D-fructose-1-phosphate 6-phosphotransferase (EC 2.7.1.56), encoded by peg.981.
Subsystem: Fructose utilization

- D-mannose-6-phosphate ⇌ D-fructose-6-phosphate in the cytosol. D-Mannose-6-phosphate ketol-isomerase (EC 5.3.1.8), encoded by peg.789.
Subsystem: Mannose Metabolism

- ATP + H+ + Propionate ⇌ ADP + Propionyl phosphate in the cytosol. ATP:acetate phosphotransferase (EC 2.7.2.1), encoded by peg.2066 and peg.2067.
- CoA + 2-Oxobutyrate ⇌ Formate + Propionyl-CoA in the cytosol. Acetyl-CoA:formate C-acetyltransferase (EC 2.3.1.54), encoded by peg.682.
Subsystem: Threonine anaerobic catabolism gene cluster

- UDP-glucose ⇌ UDP-galactose in the cytosol. UDPglucose 4-epimerase (EC 5.1.3.2), encoded by peg.2032.
Subsystem: N-linked Glycosylation in Bacteria

- O2 + Phosphate + Pyruvate + 2 H+ → CO2 + H2O2 + Acetylphosphate in the cytosol. Pyruvate:oxygen 2-oxidoreductase (phosphorylating) (EC 1.2.3.3), encoded by peg.2098.
- TPP + Acetaldehyde ⇌ 2-Hydroxyethyl-ThPP in the cytosol. rxn00544 (EC 4.1.1.1), encoded by peg.1339.
Subsystem: Pyruvate metabolism II: acetyl-CoA, acetogenesis from pyruvate

- H2O + Inositol 1-phosphate → Phosphate + H+ + L-Inositol in the cytosol. myo-Inositol 1-phosphate phosphahydrolase (EC 3.1.3.25), encoded by peg.563.
Subsystem: Di-Inositol-Phosphate biosynthesis

- H2O + 5-Methylthioadenosine ⇌ Adenine + 5-Methylthio-D-ribose in the cytosol. Methylthioadenosine methylthioribohydrolase (EC 3.2.2.9), encoded by peg.1926.
- H2O + Agmatine → NH3 + N-Carbamoylputrescine in the cytosol. Agmatine iminohydrolase (EC 3.5.3.12), encoded by peg.1741.
Subsystem: Polyamine Metabolism

- H2O + L-Arginine → NH3 + Citrulline in the cytosol. L-Arginine iminohydrolase (EC 3.5.3.6), encoded by peg.2091.
Subsystem: Arginine and Ornithine Degradation

- 2-Oxoglutarate + L-Leucine ⇌ L-Glutamate + 4MOP in the cytosol. L-Leucine:2-oxoglutarate aminotransferase (EC 2.6.1.6), encoded by peg.1323.
Subsystem: Leucine Degradation and HMG-CoA Metabolism

- H+ + Prephenate → H2O + CO2 + Phenylpyruvate in the cytosol. Prephenate hydro-lyase (decarboxylating) (EC 4.2.1.51), encoded by peg.1786.
Subsystem: Phenylalanine synthesis

- ATP + Glycerate ⇌ ADP + 3-Phosphoglycerate in the cytosol. ATP:(R)-glycerate 3-phosphotransferase (EC 2.7.1.31), encoded by peg.877.
- NAD + Glycerol ⇌ NADH + H+ + D-Glyceraldehyde in the cytosol. Glycerol:NAD+ oxidoreductase (EC 1.1.1.1), encoded by peg.2210.
Subsystem: Glycerolipid and Glycerophospholipid Metabolism in Bacteria

- ATP + GLCN ⇌ ADP + 6-Phospho-D-gluconate in the cytosol. ATP:D-Gluconate 6-phosphotransferase (EC 2.7.1.12), encoded by peg.2239.
Subsystem: D-gluconate and ketogluconates metabolism

- Acetyl-CoA + Formate ⇌ CoA + Pyruvate in the cytosol. Acetyl-CoA:formate C-acetyltransferase (EC 2.3.1.54), encoded by peg.682.
Subsystem: Butanol Biosynthesis

- ATP + 5-Formyltetrahydrofolate → ADP + Phosphate + 5-10-Methenyltetrahydrofolate in the cytosol. 5-Formyltetrahydrofolate cyclo-ligase (ADP-forming) (EC 6.3.3.2), encoded by peg.176.
Subsystem: One-carbon metabolism by tetrahydropterines

- Phosphate + H+ + Trehalose 6-phosphate ⇌ D-glucose-6-phosphate + beta-D-Glucose 1-phosphate in the cytosol. trehalose 6-phosphate:phosphate b-D-glucosyltransferase (EC 2.4.1.216), encoded by peg.437.
Subsystem: Trehalose Uptake and Utilization

- S-Adenosyl-L-methionine + 2-Octaprenyl-6-methoxy-1,4-benzoquinone → S-Adenosyl-homocysteine + H+ + 2-Octaprenyl-3-methyl-6-methoxy-1,4-benzoquinone in the cytosol. rxn03397 (EC 2.1.1.-), encoded by peg.2371.
Subsystem: Ubiquinone Biosynthesis

- ATP + D-Fructose ⇌ ADP + D-fructose-6-phosphate in the cytosol. ATP:D-fructose 6-phosphotransferase (EC 2.7.1.1), encoded by peg.1528.
Subsystem: Sucrose utilization

- ATP + D-fructose-6-phosphate ⇌ ADP + D-fructose-1,6-bisphosphate in the cytosol. ATP:D-fructose-6-phosphate 1-phosphotransferase (EC 2.7.1.11), encoded by peg.1368.
Subsystem: Hexitol degradation

- Sedoheptulose 1,7-bisphosphate ⇌ Glycerone-phosphate + D-Erythrose4-phosphate in the cytosol. Sedoheptulose 1,7-bisphosphate D-glyceraldehyde-3-phosphate-lyase (EC 4.1.2.13), encoded by peg.1956.
Subsystem: Calvin-Benson cycle

- H2O + 5-10-Methenyltetrahydrofolate ⇌ H+ + 10-Formyltetrahydrofolate in the cytosol. 5,10-Methenyltetrahydrofolate 5-hydrolase(decyclizing) (EC 3.5.4.9), encoded by (peg.874) or (peg.957).
Subsystem: Serine-glyoxylate cycle

- Phosphate + H+ + Propionyl-CoA ⇌ CoA + Propionyl phosphate in the cytosol. acetyl-CoA:phosphate acetyltransferase (EC 2.3.1.8), encoded by peg.1701.
Subsystem: Propanediol utilization

- CO2 + Acetyl-CoA + H+ + Reducedferredoxin ⇌ CoA + Pyruvate + Oxidizedferredoxin in the cytosol. rxn05938 (EC 1.2.7.1), encoded by peg.431.
Subsystem: Pyruvate:ferredoxin oxidoreductase

- Uracil + ribose-5-phosphate ⇌ H2O + Pseudouridine 5'-phosphate in the cytosol. Uracil hydro-lyase (adding D-ribose 5-phosphate) (EC 4.2.1.70), encoded by (peg.1021 and peg.1310 and peg.2295) or (peg.1158 and peg.501).
Subsystem: tRNA processing

- H+ + ALCTT → CO2 + ACTN in the cytosol. 2-Acetolactate carboxy-lyase (EC 4.1.1.5), encoded by (peg.1139) or (peg.1263).
Subsystem: Murein hydrolase regulation and cell death

- ATP + L-Glutamate + H+ + tRNA-Glu → PPi + AMP + L-Glutamyl-tRNA-Glu in the cytosol. L-Glutamate:tRNA(Glu) ligase (AMP-forming) (EC 6.1.1.17), encoded by peg.2108.
Subsystem: Glu-tRNA(Gln) transamidation

- H2O + 2-Phosphoglycolate → Phosphate + H+ + Glycolate in the cytosol. 2-Phosphoglycolate phosphohydrolase (EC 3.1.3.18), encoded by peg.762.
Subsystem: Glycolate, glyoxylate interconversions

- NAD + Glycerate ⇌ NADH + H+ + Tartronate semialdehyde in the cytosol. (R)-Glycerate:NAD+ oxidoreductase (EC 1.1.1.60), encoded by peg.2270.
Subsystem: D-galactarate, D-glucarate and D-glycerate catabolism

- 4-Hydroxy-2-oxoglutarate ⇌ Pyruvate + Glyoxalate in the cytosol. 4-Hydroxy-2-oxoglutarate glyoxylate-lyase (EC 4.1.3.16), encoded by peg.1668.
Subsystem: Glyoxylate bypass

- Chorismate → Prephenate in the cytosol. Chorismate pyruvatemutase (EC 5.4.99.5), encoded by peg.2252.
- NAD + Prephenate → NADH + CO2 + p-hydroxyphenylpyruvate in the cytosol. Prephenate:NAD+ oxidoreductase(decarboxylating) (EC 1.3.1.12), encoded by peg.1789.
Subsystem: Chorismate Synthesis

- H2O + GTP → Formate + H+ + 7,8-Dihydroneopterin 3'-triphosphate in the cytosol. GTP 7,8-8,9-dihydrolase (EC 3.5.4.16), encoded by peg.1188.
Subsystem: tRNA modification Archaea Henri

- Protoporphyrin + Fe2+ ⇌ Heme + 2 H+ in the cytosol. Protoporphyrin ferro-lyase (EC 4.99.1.1), encoded by peg.1609.
Subsystem: Heme and Siroheme Biosynthesis

- PPi + Biotinyl-5-AMP → ATP + H+ + BIOT in the cytosol. Biotin:CoA ligase (AMP-forming) (EC 6.2.1.11), encoded by (peg.1826) or (peg.1950).
Subsystem: Biotin biosynthesis